Reactions with no subsystem in Pseudomonas aeruginosa (part 1 of 3)
Subsystem of Pseudomonas_aeruginosa_W45909_SEED_model (liaochen1988/Source_code_for_Pseudomonas_Metabolomics_Paper), a genome-scale metabolic model of Pseudomonas aeruginosa. It holds 426 reactions and 318 genes.

1. N-Acyl-L-aspartate amidohydrolase, EC 3.5.1.15
   H2O + N-Acyl-L-aspartate <-> L-Aspartate + Carboxylic acid  (cytosol_0)
   Genes: fig|287.6636.peg.5702

2. aminopeptidase, EC 3.4.13.18
   H2O + gly-asp-L <-> Glycine + L-Aspartate  (cytosol_0)
   Genes: (fig|287.6636.peg.1764 or fig|287.6636.peg.2385 or fig|287.6636.peg.1382) or fig|287.6636.peg.1178 or fig|287.6636.peg.2010

3. Gly-Phe aminopeptidase, EC 3.4.11.2
   H2O + Gly-Phe <-> Glycine + L-Phenylalanine  (cytosol_0)
   Genes: (fig|287.6636.peg.1382 or fig|287.6636.peg.1764 or fig|287.6636.peg.2385) or fig|287.6636.peg.1178 or fig|287.6636.peg.2010

4. aminopeptidase, EC 3.4.13.18
   H2O + L-alanylglycine <-> Glycine + L-Alanine  (cytosol_0)
   Genes: (fig|287.6636.peg.1382 or fig|287.6636.peg.1764 or fig|287.6636.peg.2385) or fig|287.6636.peg.1178 or fig|287.6636.peg.2010

5. Gly-Try aminopeptidase, EC 3.4.11.2
   H2O + Gly-Tyr <-> Glycine + L-Tyrosine  (cytosol_0)
   Genes: (fig|287.6636.peg.2385 or fig|287.6636.peg.1764 or fig|287.6636.peg.1382) or fig|287.6636.peg.1178 or fig|287.6636.peg.2010

6. aminopeptidase, EC 3.4.13.18
   H2O + Gly-Gln <-> Glycine + L-Glutamine  (cytosol_0)
   Genes: (fig|287.6636.peg.1764 or fig|287.6636.peg.2385 or fig|287.6636.peg.1382) or fig|287.6636.peg.1178 or fig|287.6636.peg.2010

7. Gly-Cys aminopeptidase, EC 3.4.11.2
   H2O + Gly-Cys <-> Glycine + L-Cysteine  (cytosol_0)
   Genes: (fig|287.6636.peg.1382 or fig|287.6636.peg.2385 or fig|287.6636.peg.1764) or fig|287.6636.peg.1178 or fig|287.6636.peg.2010

8. methionyl aminopeptidase
   H2O + gly-glu-L <-> L-Glutamate + Glycine  (cytosol_0)
   Genes: (fig|287.6636.peg.1382 or fig|287.6636.peg.1764 or fig|287.6636.peg.2385) or fig|287.6636.peg.1178 or fig|287.6636.peg.2010

9. 10-Formyltetrahydrofolate:L-glutamate ligase (ADP-forming), EC 6.3.2.12, 6.3.2.17
   ATP + L-Glutamate + 10-Formyltetrahydrofolate -> ADP + Phosphate + H+ + 10-Formyl-THF-L-glutamate  (cytosol_0)
   Genes: fig|287.6636.peg.1982 and fig|287.6636.peg.1982

10. methionyl aminopeptidase
   H2O + ala-L-glu-L <-> L-Glutamate + L-Alanine  (cytosol_0)
   Genes: (fig|287.6636.peg.2385 or fig|287.6636.peg.1764 or fig|287.6636.peg.1382) or fig|287.6636.peg.1178 or fig|287.6636.peg.2010

11. 4-Hydroxy-L-glutamate:2-oxoglutarate aminotransferase, EC 2.6.1.23
   2-Oxoglutarate + 4-Hydroxy-L-glutamate <-> L-Glutamate + 4-Hydroxy-2-oxoglutarate  (cytosol_0)
   Genes: fig|287.6636.peg.5765 or fig|287.6636.peg.4704 or fig|287.6636.peg.6298 or fig|287.6636.peg.285 or fig|287.6636.peg.812

12. gamma glutamyltranspeptidase family protein, EC 2.3.2.2
   L-Glutamate + H+ + L-3-Cyanoalanine -> H2O + CO2 + gamma-Glutamyl-3-aminopropiononitrile  (cytosol_0)
   Genes: fig|287.6636.peg.177 or fig|287.6636.peg.382 or fig|287.6636.peg.4026

13. ATP:L-glutamate 1-phosphotransferase, EC 2.7.2.13
   ATP + L-Glutamate + H+ <-> ADP + L-Glutamyl 1-phosphate  (cytosol_0)
   Genes: fig|287.6636.peg.586

14. GramNegativeBiomass auto biomass
   0.120677 L-Tyrosine + 35.5403 H2O + 0.00309647 Cl- + 0.010648 phosphatidylethanolamine dioctadecanoyl + 0.0250106 Bactoprenyl diphosphate + 0.0761465 L-Cysteine + 0.211073 L-Threonine + 0.00309647 Mg + 0.0108157 TTP + 0.00309647 TPP + 0.00309647 Putrescine + 0.200831 L-Asparagine + DNA replication + 0.0212203 dCTP + 0.219088 L-Glutamate + 0.00309647 Ubiquinone-8 + 0.50987 Glycine + 0.0108157 dATP + 0.00309647 Tetrahydrofolate + 0.0250106 core oligosaccharide lipid A + 0.010648 Isoheptadecanoylcardiolipin (B. subtilis) + 0.375389 L-Leucine + 0.0472019 L-Tryptophan + 0.184355 L-Proline + 0.200831 L-Aspartate + 0.00309647 2-Demethylmenaquinone 8 + 0.00309647 5-Methyltetrahydrofolate + 0.00309647 K+ + 0.179456 L-Serine + 0.010648 Anteisoheptadecanoylcardiolipin (B. subtilis) + 0.00309647 Ca2+ + 0.00309647 NADP + 0.00309647 10-Formyltetrahydrofolate + 0.010648 Dianteisoheptadecanoylphosphatidylglycerol + 0.00309647 Zn2+ + 0.00309647 ACP + 0.154519 L-Phenylalanine + Protein biosynthesis + 0.0250106 Peptidoglycan polymer (n subunits) + 0.0841036 CTP + 0.285438 L-Lysine + 0.127801 L-Methionine + 0.00309647 Menaquinone 8 + 0.00309647 Heme + 0.0792636 L-Histidine + 0.135407 GTP + 0.010648 Stearoylcardiolipin (B. subtilis) + 0.246697 L-Arginine + 0.010648 Phosphatidylglycerol dioctadecanoyl + 0.00309647 S-Adenosyl-L-methionine + 0.00309647 Riboflavin + 0.00309647 Siroheme + 0.00309647 Calomide + 0.00309647 NAD + 0.010648 Diisoheptadecanoylphosphatidylethanolamine + 0.00309647 Spermidine + 0.427934 L-Alanine + 0.00309647 Cu2+ + 0.00309647 Co2+ + 0.241799 L-Isoleucine + 0.0212203 dGTP + 0.00309647 Fe2+ + 0.00309647 GSH + 0.00309647 FAD + 0.00309647 Sulfate + 0.0908319 UTP + 0.010648 Dianteisoheptadecanoylphosphatidylethanolamine + 0.00309647 fe3 + 0.00309647 CoA + 0.219088 L-Glutamine + 0.352233 L-Valine + RNA transcription + 0.00309647 Pyridoxal phosphate + 0.010648 Diisoheptadecanoylphosphatidylglycerol + 0.00309647 Mn2+ + 40.1102 ATP -> 0.00309647 Cobinamide + Biomass + 0.00309647 Dimethylbenzimidazole + 40 H+ + 39.9969 Phosphate + 0.0250106 Peptidoglycan polymer (n-1 subunits) + 40 ADP + 0.48459 PPi + 0.00309647 apo-ACP  (cytosol_0)

15. Peptidoglycan subunit synthesis
   Undecaprenyl-diphospho-N-acetylmuramoyl--N-acetylglucosamine-L-ala-D-glu-meso-2-6-diaminopimeloyl-D-ala-D-ala + Peptidoglycan polymer (n-1 subunits) <-> Bactoprenyl diphosphate + Peptidoglycan polymer (n subunits)  (cytosol_0)
   Genes: fig|287.6636.peg.5475 or fig|287.6636.peg.5839

16. methionyl aminopeptidase
   H2O + ala-L-Thr-L <-> L-Alanine + L-Threonine  (cytosol_0)
   Genes: (fig|287.6636.peg.1382 or fig|287.6636.peg.1764 or fig|287.6636.peg.2385) or fig|287.6636.peg.1178 or fig|287.6636.peg.2010

17. aminopeptidase, EC 3.4.13.18
   H2O + Ala-Gln <-> L-Alanine + L-Glutamine  (cytosol_0)
   Genes: (fig|287.6636.peg.1764 or fig|287.6636.peg.2385 or fig|287.6636.peg.1382) or fig|287.6636.peg.1178 or fig|287.6636.peg.2010

18. aminopeptidase, EC 3.4.13.18
   H2O + ala-L-asp-L <-> L-Alanine + L-Aspartate  (cytosol_0)
   Genes: (fig|287.6636.peg.2385 or fig|287.6636.peg.1764 or fig|287.6636.peg.1382) or fig|287.6636.peg.1178 or fig|287.6636.peg.2010

19. aminopeptidase, EC 3.4.13.18
   H2O + Ala-His <-> L-Alanine + L-Histidine  (cytosol_0)
   Genes: (fig|287.6636.peg.1764 or fig|287.6636.peg.2385 or fig|287.6636.peg.1382) or fig|287.6636.peg.1178 or fig|287.6636.peg.2010

20. methionyl aminopeptidase
   H2O + H+ + met-L-ala-L <-> L-Alanine + L-Methionine  (cytosol_0)
   Genes: (fig|287.6636.peg.2385 or fig|287.6636.peg.1764 or fig|287.6636.peg.1382) or fig|287.6636.peg.1178 or fig|287.6636.peg.2010

21. aminopeptidase, EC 3.4.13.18
   H2O + Gly-Met <-> Glycine + L-Methionine  (cytosol_0)
   Genes: (fig|287.6636.peg.1382 or fig|287.6636.peg.2385 or fig|287.6636.peg.1764) or fig|287.6636.peg.1178 or fig|287.6636.peg.2010

22. Gly-Leu aminopeptidase, EC 3.4.11.2
   H2O + Gly-Leu <-> Glycine + L-Leucine  (cytosol_0)
   Genes: (fig|287.6636.peg.1764 or fig|287.6636.peg.2385 or fig|287.6636.peg.1382) or fig|287.6636.peg.1178 or fig|287.6636.peg.2010

23. Glycodeoxycholate amidohydrolase, EC 3.5.1.24
   H2O + Glycodeoxycholate <-> Glycine + Deoxycholate  (cytosol_0)
   Genes: fig|287.6636.peg.5733 or fig|287.6636.peg.6409 or fig|287.6636.peg.4768 or fig|287.6636.peg.6356

24. methionyl aminopeptidase
   H2O + gly-asn-L <-> Glycine + L-Asparagine  (cytosol_0)
   Genes: (fig|287.6636.peg.1764 or fig|287.6636.peg.2385 or fig|287.6636.peg.1382) or fig|287.6636.peg.1178 or fig|287.6636.peg.2010

25. Taurodeoxycholate amidohydrolase, EC 3.5.1.24
   H2O + Taurodeoxycholate <-> Taurine + Deoxycholate  (cytosol_0)
   Genes: fig|287.6636.peg.6356 or fig|287.6636.peg.6409 or fig|287.6636.peg.5733 or fig|287.6636.peg.4768

26. N(alpha)-Benzyloxycarbonyl-L-leucine urethanehydrolase, EC 3.5.1.64
   H2O + H+ + N(alpha)-Benzyloxycarbonyl-L-leucine <-> CO2 + L-Leucine + Phenylcarbinol  (cytosol_0)
   Genes: fig|287.6636.peg.5884

27. L-Histidinol:NAD+ oxidoreductase, EC 1.1.1.23
   H2O + 2 NAD + L-Histidinol <-> 2 NADH + 3 H+ + L-Histidine  (cytosol_0)
   Genes: fig|287.6636.peg.5204

28. L-Glutamine:D-glutamyl-peptide 5-glutamyltransferase, EC 2.3.2.1
   L-Glutamine + D-Glutamyl-peptide <-> NH3 + 5-L-Glutamyl-D-glutamyl-peptide  (cytosol_0)
   Genes: fig|287.6636.peg.2233

29. thiazole phosphate synthesis
   ATP + L-Tyrosine + L-Cysteine + 1-deoxy-D-xylulose5-phosphate -> H2O + CO2 + PPi + AMP + L-Alanine + 2 H+ + 4-Methyl-5--2-phosphoethyl-thiazole + 4-Hydroxy-benzylalcohol  (cytosol_0)
   Genes: fig|287.6636.peg.403 and unknown gene and (fig|287.6636.peg.3267 or fig|287.6636.peg.2144) and unknown genes

30. L phenylalanine tetrahydrobiopterin oxygen oxidoreductase4 hydroxylating, EC 1.14.16.1
   O2 + L-Phenylalanine + Tetrahydrobiopterin -> L-Tyrosine + 4a-Hydroxytetrahydrobiopterin  (cytosol_0)
   Genes: fig|287.6636.peg.4702

31. 4a-hydroxytetrahydrobiopterin hydro-lyase, EC 4.2.1.96
   4a-Hydroxytetrahydrobiopterin <-> H2O + Dihydrobiopterin  (cytosol_0)
   Genes: fig|287.6636.peg.4703

32. Acyl-CoA hydrolase, EC 3.1.2.18, 3.1.2.19, 3.1.2.20
   H2O + Acyl-CoA <-> CoA + Carboxylic acid + 2 H+  (cytosol_0)
   Genes: fig|287.6636.peg.1294 or fig|287.6636.peg.2448 or fig|287.6636.peg.6390

33. rxn07056, EC 3.5.1.1, 3.5.1.12, 3.5.1.19
   H2O + Amide <-> NH3 + Carboxylic acid  (cytosol_0)
   Genes: fig|287.6636.peg.1500 or (fig|287.6636.peg.311 or fig|287.6636.peg.4151)

34. Methylenediurea aminohydrolase, EC 3.5.3.21
   2 H2O + 2 H+ + Methylenediurea <-> CO2 + 2 NH3 + N-(Hydroxymethyl)urea  (cytosol_0)
   Genes: fig|287.6636.peg.3859

35. N-(Aminomethyl)urea aminohydrolase, EC 3.5.3.21
   H2O + N-(Aminomethyl)urea <-> NH3 + N-(Hydroxymethyl)urea  (cytosol_0)
   Genes: fig|287.6636.peg.3859

36. FACOAL160(ISO), EC 6.2.1.3
   ATP + CoA + fa6 -> PPi + AMP + fa6coa  (cytosol_0)
   Genes: fig|287.6636.peg.1792 or fig|287.6636.peg.1147 or fig|287.6636.peg.3749 or fig|287.6636.peg.1793

37. isohexadecanoyl-1-acylglycerol-3-phosphate O-acyltransferase, EC 2.3.1.51
   fa6coa + 1-isohexadecanoyl-sn-glycerol 3-phosphate -> CoA + H+ + 1,2-diisohexadecanoyl-sn-glycerol 3-phosphate  (cytosol_0)
   Genes: fig|287.6636.peg.379

38. isohexadecanoyl-phosphatidate cytidylyltransferase, EC 2.7.7.41
   CTP + 1,2-diisohexadecanoyl-sn-glycerol 3-phosphate <-> PPi + H+ + CDP-1,2-diisohexadecanoylglycerol  (cytosol_0)
   Genes: fig|287.6636.peg.1388 or fig|287.6636.peg.2738

39. isohexadecanoyl-CDPdiacylglycerol-serine O-phosphatidyltransferase, EC 2.7.8.8
   L-Serine + CDP-1,2-diisohexadecanoylglycerol -> CMP + 2 H+ + Diisohexadecanoylphosphatidylserine  (cytosol_0)
   Genes: fig|287.6636.peg.5467

40. isohexadecanoyl-phosphatidylserine decarboxylase, EC 4.1.1.65
   2 H+ + Diisohexadecanoylphosphatidylserine <-> CO2 + Diisohexadecanoylphosphatidylethanolamine  (cytosol_0)
   Genes: fig|287.6636.peg.5743

41. isohexadecanoyl-CDPdiacylglycerol:sn-glycerol-3-phosphate 3-phosphatidyltransferase, EC 2.7.8.5
   Glycerol-3-phosphate + CDP-1,2-diisohexadecanoylglycerol <-> CMP + Diisohexadecanoylphosphatidylglycerophosphate  (cytosol_0)
   Genes: fig|287.6636.peg.2562

42. isohexadecanoyl-Phosphatidylglycerophosphate phosphohydrolase, EC 3.1.3.27
   H2O + Diisohexadecanoylphosphatidylglycerophosphate -> Phosphate + H+ + Diisohexadecanoylphosphatidylglycerol  (cytosol_0)
   Genes: fig|287.6636.peg.932

43. isohexadecanoyl-Diacylglycerol kinase, EC 2.7.1.107
   ATP + 1,2-Diisohexadecanoyl-sn-glycerol <-> ADP + 1,2-diisohexadecanoyl-sn-glycerol 3-phosphate  (cytosol_0)
   Genes: fig|287.6636.peg.1495

44. isohexadecanoyl-glycerol-3-phosphate O-acyltransferase, EC 2.3.1.15
   Glycerol-3-phosphate + fa6coa -> CoA + 1-isohexadecanoyl-sn-glycerol 3-phosphate  (cytosol_0)
   Genes: fig|287.6636.peg.1366

45. 14-methyl-pentadecanoyl-ACP:[acyl-carrier-protein] transferase, EC 2.3.1.0
   CoA + 2 H+ + 14-methyl-pentadecanoyl-ACP <-> fa6coa + ACP  (cytosol_0)
   Genes: fig|287.6636.peg.225 or fig|287.6636.peg.2133

46. Acyl carrier protein acetyltransferase
   CoA + Myristoyl-ACP <-> Myristoyl-CoA + ACP  (cytosol_0)
   Genes: fig|287.6636.peg.2133 or fig|287.6636.peg.225

47. myristoyl-glycerol-3-phosphate O-acyltransferase, EC 2.3.1.15
   Glycerol-3-phosphate + Myristoyl-CoA -> CoA + 1-tetradecanoyl-sn-glycerol 3-phosphate  (cytosol_0)
   Genes: fig|287.6636.peg.1366

48. 1-tetradecanoyl-sn-glycerol 3-phosphate O-acyltransferase (n-C14:0), EC 2.3.1.51
   H+ + Myristoyl-ACP + 1-tetradecanoyl-sn-glycerol 3-phosphate -> ACP + 1,2-ditetradecanoyl-sn-glycerol 3-phosphate  (cytosol_0)
   Genes: fig|287.6636.peg.379

49. stearyl-ACP:[acyl-carrier-protein] transferase, EC 2.3.1.3
   CoA + H+ + Octodecanoyl-ACP <-> strcoa + ACP  (cytosol_0)
   Genes: fig|287.6636.peg.225 or fig|287.6636.peg.2133

50. stearoyl-1-acylglycerol-3-phosphate O-acyltransferase, EC 2.3.1.51
   H+ + strcoa + 1-octadecanoyl-sn-glycerol 3-phosphate -> CoA + 1,2-dioctadecanoyl-sn-glycerol 3-phosphate  (cytosol_0)
   Genes: fig|287.6636.peg.379

51. CDP-diacylglycerol synthetase (n-C18:0), EC 2.7.7.41
   CTP + 1,2-dioctadecanoyl-sn-glycerol 3-phosphate <-> PPi + H+ + CDP-1,2-dioctadecanoylglycerol  (cytosol_0)
   Genes: fig|287.6636.peg.1388 or fig|287.6636.peg.2738

52. Phosphatidylserine syntase (n-C18:0), EC 2.7.8.8
   L-Serine + CDP-1,2-dioctadecanoylglycerol -> CMP + 2 H+ + phosphatidylserine dioctadecanoyl  (cytosol_0)
   Genes: fig|287.6636.peg.5467

53. Phosphatidylserine decarboxylase (n-C18:0), EC 4.1.1.65
   2 H+ + phosphatidylserine dioctadecanoyl <-> CO2 + phosphatidylethanolamine dioctadecanoyl  (cytosol_0)
   Genes: fig|287.6636.peg.5743

54. Phosphatidylglycerol synthase (n-C18:0), EC 2.7.8.5
   Glycerol-3-phosphate + CDP-1,2-dioctadecanoylglycerol <-> CMP + Phosphatidylglycerophosphate dioctadecanoyl  (cytosol_0)
   Genes: fig|287.6636.peg.2562

55. phosphatidylglycerol phosphate phosphatase (n-C18:0), EC 3.1.3.27
   H2O + Phosphatidylglycerophosphate dioctadecanoyl -> Phosphate + H+ + Phosphatidylglycerol dioctadecanoyl  (cytosol_0)
   Genes: fig|287.6636.peg.932

56. stearoyl-cardiolipin synthase
   2 Phosphatidylglycerol dioctadecanoyl -> Stearoylcardiolipin (B. subtilis) + Glycerol  (cytosol_0)
   Genes: unknown gene

57. diacylglycerol kinase (n-C18:0), EC 2.7.1.107
   ATP + 1,2-Diacyl-sn-glycerol dioctadecanoyl <-> ADP + 1,2-dioctadecanoyl-sn-glycerol 3-phosphate  (cytosol_0)
   Genes: fig|287.6636.peg.1495

58. 13-methyl-tetra-decanoyl-ACP:[acyl-carrier-protein] transferase, EC 2.3.1.0
   CoA + 2 H+ + 13-methyl-tetra-decanoyl-ACP <-> fa3coa + ACP  (cytosol_0)
   Genes: fig|287.6636.peg.2133 or fig|287.6636.peg.225

59. isopentadecanoyl-glycerol-3-phosphate O-acyltransferase, EC 2.3.1.15
   Glycerol-3-phosphate + fa3coa -> CoA + 1-isopentadecanoyl-sn-glycerol 3-phosphate  (cytosol_0)
   Genes: fig|287.6636.peg.1366

60. isopentadecanoyl-1-acylglycerol-3-phosphate O-acyltransferase, EC 2.3.1.51
   fa3coa + 1-isopentadecanoyl-sn-glycerol 3-phosphate -> CoA + H+ + 1,2-diisopentadecanoyl-sn-glycerol 3-phosphate  (cytosol_0)
   Genes: fig|287.6636.peg.379

61. isopentadecanoyl-Diacylglycerol kinase, EC 2.7.1.107
   ATP + 1,2-Diisopentadecanoyl-sn-glycerol <-> ADP + 1,2-diisopentadecanoyl-sn-glycerol 3-phosphate  (cytosol_0)
   Genes: fig|287.6636.peg.1495

62. isopentadecanoyl-phosphatidate cytidylyltransferase, EC 2.7.7.41
   CTP + 1,2-diisopentadecanoyl-sn-glycerol 3-phosphate <-> PPi + H+ + CDP-1,2-diisopentadecanoylglycerol  (cytosol_0)
   Genes: fig|287.6636.peg.2738 or fig|287.6636.peg.1388

63. isopentadecanoyl-CDPdiacylglycerol:sn-glycerol-3-phosphate 3-phosphatidyltransferase, EC 2.7.8.5
   Glycerol-3-phosphate + CDP-1,2-diisopentadecanoylglycerol <-> CMP + Diisopentadecanoylphosphatidylglycerophosphate  (cytosol_0)
   Genes: fig|287.6636.peg.2562

64. isopentadecanoyl-Phosphatidylglycerophosphate phosphohydrolase, EC 3.1.3.27
   H2O + Diisopentadecanoylphosphatidylglycerophosphate -> Phosphate + H+ + Diisopentadecanoylphosphatidylglycerol  (cytosol_0)
   Genes: fig|287.6636.peg.932

65. isopentadecanoyl-CDPdiacylglycerol-serine O-phosphatidyltransferase, EC 2.7.8.8
   L-Serine + CDP-1,2-diisopentadecanoylglycerol -> CMP + 2 H+ + Diisopentadecanoylphosphatidylserine  (cytosol_0)
   Genes: fig|287.6636.peg.5467

66. isopentadecanoyl-phosphatidylserine decarboxylase, EC 4.1.1.65
   2 H+ + Diisopentadecanoylphosphatidylserine <-> CO2 + Diisopentadecanoylphosphatidylethanolamine  (cytosol_0)
   Genes: fig|287.6636.peg.5743

67. 2-methylbutanoyl-CoA:[acyl-carrier-protein] transferase, EC 2.3.1.0
   2-Methylbutyryl-CoA + ACP <-> CoA + H+ + 2-methylbutyryl-ACP  (cytosol_0)
   Genes: fig|287.6636.peg.2133 or fig|287.6636.peg.225

68. 4-methyl-3-oxo-hexanoyl-ACP:malonyl-[acyl-carrier-protein] C-acyltransferase (decarboxylating), EC 2.3.1.0
   Malonyl-acyl-carrierprotein- + 2-methylbutyryl-ACP -> CO2 + ACP + 4-methyl-3-oxo-hexanoyl-ACP  (cytosol_0)
   Genes: fig|287.6636.peg.1754 and (fig|287.6636.peg.3995 or fig|287.6636.peg.2137)

69. 2-methylpropionyl-CoA:[acyl-carrier-protein] transferase, EC 2.3.1.0
   Isobutyryl-CoA + ACP <-> CoA + H+ + isobutyryl-ACP  (cytosol_0)
   Genes: fig|287.6636.peg.225 or fig|287.6636.peg.2133

70. 2-methylpropionyl-ACP:malonyl-[acyl-carrier-protein] C-acyltransferase (decarboxylating), EC 2.3.1.0
   Malonyl-acyl-carrierprotein- + isobutyryl-ACP -> CO2 + ACP + 4-methyl-3-oxo-pentanoyl-ACP  (cytosol_0)
   Genes: (fig|287.6636.peg.2137 or fig|287.6636.peg.3995) and fig|287.6636.peg.1754

71. 14-methyl-hexa-decanoyl-ACP:[acyl-carrier-protein] transferase, EC 2.3.1.0
   CoA + 2 H+ + 14-methyl-hexa-decanoyl-ACP <-> fa12coa + ACP  (cytosol_0)
   Genes: fig|287.6636.peg.225 or fig|287.6636.peg.2133

72. anteisoheptadecanoyl-1-acylglycerol-3-phosphate O-acyltransferase, EC 2.3.1.51
   fa12coa + 1-anteisoheptadecanoyl-sn-glycerol 3-phosphate -> CoA + H+ + 1,2-dianteisoheptadecanoyl-sn-glycerol 3-phosphate  (cytosol_0)
   Genes: fig|287.6636.peg.379

73. anteisoheptadecanoyl-Diacylglycerol kinase, EC 2.7.1.107
   ATP + 1,2-Dianteisoheptadecanoyl-sn-glycerol <-> ADP + 1,2-dianteisoheptadecanoyl-sn-glycerol 3-phosphate  (cytosol_0)
   Genes: fig|287.6636.peg.1495

74. anteisoheptadecanoyl-phosphatidate cytidylyltransferase, EC 2.7.7.41
   CTP + 1,2-dianteisoheptadecanoyl-sn-glycerol 3-phosphate <-> PPi + H+ + CDP-1,2-dianteisoheptadecanoylglycerol  (cytosol_0)
   Genes: fig|287.6636.peg.2738 or fig|287.6636.peg.1388

75. anteisoheptadecanoyl-CDPdiacylglycerol-serine O-phosphatidyltransferase, EC 2.7.8.8
   L-Serine + CDP-1,2-dianteisoheptadecanoylglycerol -> CMP + 2 H+ + Dianteisoheptadecanoylphosphatidylserine  (cytosol_0)
   Genes: fig|287.6636.peg.5467

76. anteisoheptadecanoyl-phosphatidylserine decarboxylase, EC 4.1.1.65
   2 H+ + Dianteisoheptadecanoylphosphatidylserine <-> CO2 + Dianteisoheptadecanoylphosphatidylethanolamine  (cytosol_0)
   Genes: fig|287.6636.peg.5743

77. anteisoheptadecanoyl-CDPdiacylglycerol:sn-glycerol-3-phosphate 3-phosphatidyltransferase, EC 2.7.8.5
   Glycerol-3-phosphate + CDP-1,2-dianteisoheptadecanoylglycerol <-> CMP + Dianteisoheptadecanoylphosphatidylglycerophosphate  (cytosol_0)
   Genes: fig|287.6636.peg.2562

78. anteisoheptadecanoyl-Phosphatidylglycerophosphate phosphohydrolase, EC 3.1.3.27
   H2O + Dianteisoheptadecanoylphosphatidylglycerophosphate -> Phosphate + H+ + Dianteisoheptadecanoylphosphatidylglycerol  (cytosol_0)
   Genes: fig|287.6636.peg.932

79. anteisoheptadecanoyl-cardiolipin synthase
   2 Dianteisoheptadecanoylphosphatidylglycerol -> Glycerol + Anteisoheptadecanoylcardiolipin (B. subtilis)  (cytosol_0)
   Genes: unknown gene

80. anteisoheptadecanoyl-glycerol-3-phosphate O-acyltransferase, EC 2.3.1.15
   Glycerol-3-phosphate + fa12coa -> CoA + 1-anteisoheptadecanoyl-sn-glycerol 3-phosphate  (cytosol_0)
   Genes: fig|287.6636.peg.1366

81. 12-methyl-tetra-decanoyl-ACP:[acyl-carrier-protein] transferase, EC 2.3.1.0
   CoA + 2 H+ + 12-methyl-tetra-decanoyl-ACP <-> fa4coa + ACP  (cytosol_0)
   Genes: fig|287.6636.peg.225 or fig|287.6636.peg.2133

82. anteisopentadecanoyl-glycerol-3-phosphate O-acyltransferase, EC 2.3.1.15
   Glycerol-3-phosphate + fa4coa -> CoA + 1-anteisopentadecanoyl-sn-glycerol 3-phosphate  (cytosol_0)
   Genes: fig|287.6636.peg.1366

83. anteisopentadecanoyl-1-acylglycerol-3-phosphate O-acyltransferase, EC 2.3.1.51
   fa4coa + 1-anteisopentadecanoyl-sn-glycerol 3-phosphate -> CoA + H+ + 1,2-dianteisopentadecanoyl-sn-glycerol 3-phosphate  (cytosol_0)
   Genes: fig|287.6636.peg.379

84. anteisopentadecanoyl-phosphatidate cytidylyltransferase, EC 2.7.7.41
   CTP + 1,2-dianteisopentadecanoyl-sn-glycerol 3-phosphate <-> PPi + H+ + CDP-1,2-dianteisopentadecanoylglycerol  (cytosol_0)
   Genes: fig|287.6636.peg.2738 or fig|287.6636.peg.1388

85. anteisopentadecanoyl-CDPdiacylglycerol-serine O-phosphatidyltransferase, EC 2.7.8.8
   L-Serine + CDP-1,2-dianteisopentadecanoylglycerol -> CMP + 2 H+ + Dianteisopentadecanoylphosphatidylserine  (cytosol_0)
   Genes: fig|287.6636.peg.5467

86. anteisopentadecanoyl-phosphatidylserine decarboxylase, EC 4.1.1.65
   2 H+ + Dianteisopentadecanoylphosphatidylserine <-> CO2 + Dianteisopentadecanoylphosphatidylethanolamine  (cytosol_0)
   Genes: fig|287.6636.peg.5743

87. anteisopentadecanoyl-CDPdiacylglycerol:sn-glycerol-3-phosphate 3-phosphatidyltransferase, EC 2.7.8.5
   Glycerol-3-phosphate + CDP-1,2-dianteisopentadecanoylglycerol <-> CMP + Dianteisopentadecanoylphosphatidylglycerophosphate  (cytosol_0)
   Genes: fig|287.6636.peg.2562

88. anteisopentadecanoyl-Phosphatidylglycerophosphate phosphohydrolase, EC 3.1.3.27
   H2O + Dianteisopentadecanoylphosphatidylglycerophosphate -> Phosphate + H+ + Dianteisopentadecanoylphosphatidylglycerol  (cytosol_0)
   Genes: fig|287.6636.peg.932

89. anteisopentadecanoyl-Diacylglycerol kinase, EC 2.7.1.107
   ATP + 1,2-Dianteisopentadecanoyl-sn-glycerol <-> ADP + 1,2-dianteisopentadecanoyl-sn-glycerol 3-phosphate  (cytosol_0)
   Genes: fig|287.6636.peg.1495

90. 12-methyl-tridecanoyl-ACP:[acyl-carrier-protein] transferase, EC 2.3.1.0
   CoA + 2 H+ + 12-methyl-tridecanoyl-ACP <-> fa1coa + ACP  (cytosol_0)
   Genes: fig|287.6636.peg.225 or fig|287.6636.peg.2133

91. isotetradecanoyl-1-acylglycerol-3-phosphate O-acyltransferase, EC 2.3.1.51
   fa1coa + 1-isotetradecanoyl-sn-glycerol 3-phosphate -> CoA + H+ + 1,2-diisotetradecanoyl-sn-glycerol 3-phosphate  (cytosol_0)
   Genes: fig|287.6636.peg.379

92. isotetradecanoyl-phosphatidate cytidylyltransferase, EC 2.7.7.41
   CTP + 1,2-diisotetradecanoyl-sn-glycerol 3-phosphate <-> PPi + H+ + CDP-1,2-diisotetradecanoylglycerol  (cytosol_0)
   Genes: fig|287.6636.peg.2738 or fig|287.6636.peg.1388

93. isotetradecanoyl-CDPdiacylglycerol-serine O-phosphatidyltransferase, EC 2.7.8.8
   L-Serine + CDP-1,2-diisotetradecanoylglycerol -> CMP + 2 H+ + Diisotetradecanoylphosphatidylserine  (cytosol_0)
   Genes: fig|287.6636.peg.5467

94. isotetradecanoyl-phosphatidylserine decarboxylase, EC 4.1.1.65
   2 H+ + Diisotetradecanoylphosphatidylserine <-> CO2 + Diisotetradecanoylphosphatidylethanolamine  (cytosol_0)
   Genes: fig|287.6636.peg.5743

95. isotetradecanoyl-CDPdiacylglycerol:sn-glycerol-3-phosphate 3-phosphatidyltransferase, EC 2.7.8.5
   Glycerol-3-phosphate + CDP-1,2-diisotetradecanoylglycerol <-> CMP + Diisotetradecanoylphosphatidylglycerophosphate  (cytosol_0)
   Genes: fig|287.6636.peg.2562

96. isotetradecanoyl-Phosphatidylglycerophosphate phosphohydrolase, EC 3.1.3.27
   H2O + Diisotetradecanoylphosphatidylglycerophosphate -> Phosphate + H+ + Diisotetradecanoylphosphatidylglycerol  (cytosol_0)
   Genes: fig|287.6636.peg.932

97. isotetradecanoyl-Diacylglycerol kinase, EC 2.7.1.107
   ATP + 1,2-Diisotetradecanoyl-sn-glycerol <-> ADP + 1,2-diisotetradecanoyl-sn-glycerol 3-phosphate  (cytosol_0)
   Genes: fig|287.6636.peg.1495

98. isotetradecanoyl-glycerol-3-phosphate O-acyltransferase, EC 2.3.1.15
   Glycerol-3-phosphate + fa1coa -> CoA + 1-isotetradecanoyl-sn-glycerol 3-phosphate  (cytosol_0)
   Genes: fig|287.6636.peg.1366

99. 15-methyl-hexa-decanoyl-ACP:[acyl-carrier-protein] transferase, EC 2.3.1.0
   CoA + 2 H+ + 15-methyl-hexa-decanoyl-ACP <-> fa11coa + ACP  (cytosol_0)
   Genes: fig|287.6636.peg.225 or fig|287.6636.peg.2133

100. isoheptadecanoyl-glycerol-3-phosphate O-acyltransferase, EC 2.3.1.15
   Glycerol-3-phosphate + fa11coa -> CoA + 1-isoheptadecanoyl-sn-glycerol 3-phosphate  (cytosol_0)
   Genes: fig|287.6636.peg.1366

101. isoheptadecanoyl-1-acylglycerol-3-phosphate O-acyltransferase, EC 2.3.1.51
   fa11coa + 1-isoheptadecanoyl-sn-glycerol 3-phosphate -> CoA + H+ + 1,2-diisoheptadecanoyl-sn-glycerol 3-phosphate  (cytosol_0)
   Genes: fig|287.6636.peg.379

102. isoheptadecanoyl-Diacylglycerol kinase, EC 2.7.1.107
   ATP + 1,2-Diisoheptadecanoyl-sn-glycerol <-> ADP + 1,2-diisoheptadecanoyl-sn-glycerol 3-phosphate  (cytosol_0)
   Genes: fig|287.6636.peg.1495

103. isoheptadecanoyl-phosphatidate cytidylyltransferase, EC 2.7.7.41
   CTP + 1,2-diisoheptadecanoyl-sn-glycerol 3-phosphate <-> PPi + H+ + CDP-1,2-diisoheptadecanoylglycerol  (cytosol_0)
   Genes: fig|287.6636.peg.1388 or fig|287.6636.peg.2738

104. isoheptadecanoyl-CDPdiacylglycerol-serine O-phosphatidyltransferase, EC 2.7.8.8
   L-Serine + CDP-1,2-diisoheptadecanoylglycerol -> CMP + 2 H+ + Diisoheptadecanoylphosphatidylserine  (cytosol_0)
   Genes: fig|287.6636.peg.5467

105. isoheptadecanoyl-phosphatidylserine decarboxylase, EC 4.1.1.65
   2 H+ + Diisoheptadecanoylphosphatidylserine <-> CO2 + Diisoheptadecanoylphosphatidylethanolamine  (cytosol_0)
   Genes: fig|287.6636.peg.5743

106. isoheptadecanoyl-CDPdiacylglycerol:sn-glycerol-3-phosphate 3-phosphatidyltransferase, EC 2.7.8.5
   Glycerol-3-phosphate + CDP-1,2-diisoheptadecanoylglycerol <-> CMP + Diisoheptadecanoylphosphatidylglycerophosphate  (cytosol_0)
   Genes: fig|287.6636.peg.2562

107. isoheptadecanoyl-Phosphatidylglycerophosphate phosphohydrolase, EC 3.1.3.27
   H2O + Diisoheptadecanoylphosphatidylglycerophosphate -> Phosphate + H+ + Diisoheptadecanoylphosphatidylglycerol  (cytosol_0)
   Genes: fig|287.6636.peg.932

108. isoheptadecanoyl-cardiolipin synthase
   2 Diisoheptadecanoylphosphatidylglycerol -> Glycerol + Isoheptadecanoylcardiolipin (B. subtilis)  (cytosol_0)
   Genes: unknown gene

109. 3-methylbutanoyl-CoA:[acyl-carrier-protein] transferase, EC 2.3.1.0
   Isovaleryl-CoA + ACP <-> CoA + H+ + isovaleryl-ACP  (cytosol_0)
   Genes: fig|287.6636.peg.2133 or fig|287.6636.peg.225

110. 3-methylbutanoyl-ACP:malonyl-[acyl-carrier-protein] C-acyltransferase (decarboxylating), EC 2.3.1.0
   Malonyl-acyl-carrierprotein- + isovaleryl-ACP -> CO2 + ACP + 5-methyl-3-oxo-hexanoyl-ACP  (cytosol_0)
   Genes: fig|287.6636.peg.1754 and (fig|287.6636.peg.3995 or fig|287.6636.peg.2137)

111. fatty-acyl-ACP synthase (n-C14:0ACP), mitochondrial
   2 NADP + ACP + CO2 + H2O + Myristoyl-ACP -> 2 NADPH + Dodecanoyl-ACP + Malonyl-acyl-carrierprotein- + 2 H+  (cytosol_0)
   Genes: unknown gene

112. 1-tetradecanoyl-sn-glycerol 3-phosphate O-acyltransferase (n-C12:0), EC 2.3.1.51
   H+ + Dodecanoyl-ACP + 1-dodecanoyl-sn-glycerol 3-phosphate -> ACP + 1,2-didodecanoyl-sn-glycerol 3-phosphate  (cytosol_0)
   Genes: fig|287.6636.peg.379

113. CDP-diacylglycerol synthetase (n-C12:0), EC 2.7.7.41
   CTP + 1,2-didodecanoyl-sn-glycerol 3-phosphate <-> PPi + H+ + CDP-1,2-didodecanoylglycerol  (cytosol_0)
   Genes: fig|287.6636.peg.1388 or fig|287.6636.peg.2738

114. Phosphatidylserine syntase (n-C12:0), EC 2.7.8.8
   L-Serine + CDP-1,2-didodecanoylglycerol -> CMP + 2 H+ + phosphatidylserine didodecanoyl  (cytosol_0)
   Genes: fig|287.6636.peg.5467

115. Phosphatidylserine decarboxylase (n-C12:0), EC 4.1.1.65
   2 H+ + phosphatidylserine didodecanoyl <-> CO2 + phosphatidylethanolamine didodecanoyl  (cytosol_0)
   Genes: fig|287.6636.peg.5743

116. Phosphatidylglycerol synthase (n-C12:0), EC 2.7.8.5
   Glycerol-3-phosphate + CDP-1,2-didodecanoylglycerol <-> CMP + Phosphatidylglycerophosphate didodecanoyl  (cytosol_0)
   Genes: fig|287.6636.peg.2562

117. phosphatidylglycerol phosphate phosphatase (n-C14:0), EC 3.1.3.27
   H2O + Phosphatidylglycerophosphate didodecanoyl -> Phosphate + H+ + Phosphatidylglycerol didodecanoyl  (cytosol_0)
   Genes: fig|287.6636.peg.932

118. diacylglycerol kinase (n-C12:0), EC 2.7.1.107
   ATP + 1,2-Diacyl-sn-glycerol didodecanoyl <-> ADP + 1,2-didodecanoyl-sn-glycerol 3-phosphate  (cytosol_0)
   Genes: fig|287.6636.peg.1495

119. glycerol-3-phosphate acyltransferase (C12:0), EC 2.3.1.15
   Glycerol-3-phosphate + Dodecanoyl-ACP -> ACP + 1-dodecanoyl-sn-glycerol 3-phosphate  (cytosol_0)
   Genes: fig|287.6636.peg.1366

120. Lysophospholipase L1 (2-acylglycerophosphotidate, n-C12:0) (periplasm), EC 3.1.1.5
   H2O + 1-dodecanoyl-sn-glycerol 3-phosphate <-> H+ + Glycerol-3-phosphate + ddca  (cytosol_0)
   Genes: fig|287.6636.peg.327 or fig|287.6636.peg.1791

121. Lysophospholipase L2 (2-acylglycerophosphotidate, n-C12:0), EC 3.1.1.5
   H2O + 2-dodecanoyl-sn-glycerol 3-phosphate <-> 2 H+ + Glycerol-3-phosphate + ddca  (cytosol_0)
   Genes: fig|287.6636.peg.1791 or fig|287.6636.peg.327

122. Lysophospholipase L2 (2-acylglycerophosphotidate, n-C18:1), EC 3.1.1.5
   H2O + 2-octadec-11-enoyl-sn-glycerol 3-phosphate <-> 2 H+ + Glycerol-3-phosphate + octadecenoate  (cytosol_0)
   Genes: fig|287.6636.peg.327 or fig|287.6636.peg.1791

123. Lysophospholipase L1 (2-acylglycerophosphotidate, n-C18:1) (periplasm), EC 3.1.1.5
   H2O + 1-octadec-11-enoyl-sn-glycerol 3-phosphate <-> 2 H+ + Glycerol-3-phosphate + octadecenoate  (cytosol_0)
   Genes: fig|287.6636.peg.327 or fig|287.6636.peg.1791

124. Lysophospholipase L1 (2-acylglycerophosphotidate, n-C16:0) (periplasm), EC 3.1.1.5
   H2O + 1-hexadecanoyl-sn-glycerol 3-phosphate <-> 2 H+ + Glycerol-3-phosphate + Palmitate  (cytosol_0)
   Genes: fig|287.6636.peg.327 or fig|287.6636.peg.1791

125. glycerol-3-phosphate acyltransferase (C18:0), EC 2.3.1.15
   H+ + Glycerol-3-phosphate + Octadecanoyl-ACP -> ACP + 1-octadecanoyl-sn-glycerol 3-phosphate  (cytosol_0)
   Genes: fig|287.6636.peg.1366

126. Lysophospholipase L1 (2-acylglycerophosphotidate, n-C18:0) (periplasm), EC 3.1.1.5
   H2O + 1-octadecanoyl-sn-glycerol 3-phosphate <-> H+ + Glycerol-3-phosphate + ocdca  (cytosol_0)
   Genes: fig|287.6636.peg.1791 or fig|287.6636.peg.327

127. Phosphatidylglycerol synthase (n-C16:0), EC 2.7.8.5
   Glycerol-3-phosphate + CDP-1,2-dihexadecanoylglycerol <-> CMP + Phosphatidylglycerophosphate dihexadecanoyl  (cytosol_0)
   Genes: fig|287.6636.peg.2562

128. phosphatidylglycerol phosphate phosphatase (n-C16:0), EC 3.1.3.27
   H2O + Phosphatidylglycerophosphate dihexadecanoyl -> Phosphate + H+ + Phosphatidylglycerol dihexadecanoyl  (cytosol_0)
   Genes: fig|287.6636.peg.932

129. Phosphatidylglycerol synthase (n-C18:1), EC 2.7.8.5
   Glycerol-3-phosphate + CDP-1,2-dioctadec-11-enoylglycerol <-> CMP + Phosphatidylglycerophosphate dioctadec-11-enoyl  (cytosol_0)
   Genes: fig|287.6636.peg.2562

130. phosphatidylglycerol phosphate phosphatase (n-C18:1), EC 3.1.3.27
   H2O + Phosphatidylglycerophosphate dioctadec-11-enoyl -> Phosphate + H+ + Phosphatidylglycerol dioctadec-11-enoyl  (cytosol_0)
   Genes: fig|287.6636.peg.932

131. Lysophospholipase L2 (2-acylglycerophosphotidate, n-C18:0), EC 3.1.1.5
   H2O + 2-octadecanoyl-sn-glycerol 3-phosphate <-> 2 H+ + Glycerol-3-phosphate + ocdca  (cytosol_0)
   Genes: fig|287.6636.peg.327 or fig|287.6636.peg.1791

132. sn-glycerol 3-phosphate:ubiquinone oxidoreductase, EC 1.1.5.3
   Glycerol-3-phosphate + Q <-> Glycerone-phosphate + QH2  (cytosol_0)
   Genes: fig|287.6636.peg.5782

133. sn-glycerol 3-phosphate:quinone oxidoreductase, EC 1.1.5.3
   Glycerol-3-phosphate + Chinone <-> Glycerone-phosphate + Quinol  (cytosol_0)
   Genes: fig|287.6636.peg.5782

134. Glycerone phosphate phosphohydrolase (alkaline optimum), EC 3.1.3.1, 3.1.3.2
   H2O + Glycerone-phosphate -> Phosphate + Glycerone  (cytosol_0)
   Genes: fig|287.6636.peg.1797

135. Lysophospholipase L2 (2-acylglycerophosphotidate, n-C16:1), EC 3.1.1.5
   H2O + 2-hexadec-9-enoyl-sn-glycerol 3-phosphate <-> 2 H+ + Glycerol-3-phosphate + hexadecenoate  (cytosol_0)
   Genes: fig|287.6636.peg.327 or fig|287.6636.peg.1791

136. glycerol-3-phosphate dehydrogenase (menaquinone-8), EC 1.1.99.5
   Glycerol-3-phosphate + Menaquinone 8 -> Glycerone-phosphate + Menaquinol 8  (cytosol_0)
   Genes: fig|287.6636.peg.1515 or fig|287.6636.peg.2073